2014_08_21_two_models (marichards/methanococcus): Ubiquinone and other terpenoid-quinone biosynthesis
Organism: an organism or community that the file does not name
15 reactions and 8 genes.
The model file names no subsystems; reactions are grouped by the subsystem or pathway that their identifiers have in BiGG, VMH, KEGG or MetaCyc, so a group may be only a fragment of its pathway.

- 2-Oxoglutarate + L-Tyrosine <-> L-Glutamate + p-hydroxyphenylpyruvate in the cytosol. L-Tyrosine:2-oxoglutarate aminotransferase (EC 2.6.1.1, 2.6.1.5, 2.6.1.57), encoded by mmp1072 or (mmp1216 and mmp1527).
- Chorismate -> Pyruvate + 4-Hydroxybenzoate in the cytosol. chorismate pyruvate-lyase (4-hydroxybenzoate-forming) (EC 4.1.3.40), encoded by mmp0543.
- 4-Hydroxybenzoate + Farnesylfarnesylgeraniol -> PPi + 3-Octaprenyl-4-hydroxybenzoate in the cytosol. Hydroxybenzoate octaprenyltransferase (EC 2.5.1.-, 2.5.1.39), no gene assigned.
- H + 3-Octaprenyl-4-hydroxybenzoate -> CO2 + 2-Octaprenylphenol in the cytosol. Octaprenyl-hydroxybenzoate decarboxylase (EC 4.1.1.-), encoded by mmp1288 and mmp1552.
- H2O + Succinylbenzoate <-> SHCHC in the cytosol. O-succinylbenzoate-CoA synthase (EC 4.2.1.113), no gene assigned.
- S-Adenosyl-L-methionine + 2-Octaprenyl-6-methoxy-1_4-benzoquinone -> H + S-Adenosyl-homocysteine + 2-Octaprenyl-3-methyl-6-methoxy-1_4-benzoquinone in the cytosol. rxn03397_c0 (EC 2.1.1.201), encoded by mmp0497.
- NADPH + O2 + 2-Octaprenyl-3-methyl-6-methoxy-1_4-benzoquinone -> H2O + NADP + 2-Octaprenyl-3-methyl-5-hydroxy-6-methoxy-1_4-benzoquinone in the cytosol. 2-Octaprenyl-3-methyl-6-methoxy-1,4-benzoquinone ,NADPH2:oxygen (EC 1.14.13.-), encoded by mmp0388.
- S-Adenosyl-L-methionine + 2-Octaprenyl-3-methyl-5-hydroxy-6-methoxy-1_4-benzoquinone -> S-Adenosyl-homocysteine + Ubiquinone-8 in the cytosol. 3-demethylubiquinone-9 3-o-methyltransferase (EC 2.1.1.64), no gene assigned.
- S-Adenosyl-L-methionine + 2-Octaprenyl-6-hydroxyphenol -> H + S-Adenosyl-homocysteine + 2-Octaprenyl-6-methoxyphenol in the cytosol. 2-octaprenyl-6-hydroxyphenol methylase (EC 2.1.1.222), no gene assigned.
- H + CoA + ATP + Succinylbenzoate <-> PPi + AMP + Succinylbenzoyl-CoA in the cytosol. O-Succinylbenzoate:CoA ligase (AMP-forming) (EC 6.2.1.26), no gene assigned.
- H + Succinylbenzoyl-CoA -> H2O + 1_4-Dihydroxy-2-naphthoyl-CoA in the cytosol. rxn05024 (EC 4.1.3.36), no gene assigned.
- H2O + 1_4-Dihydroxy-2-naphthoyl-CoA -> H + CoA + 1-4-Dihydroxy-2-naphthoate in the cytosol. rxn05023 (EC 3.1.2.28), no gene assigned.
- Chorismate <-> Isochorismate in the cytosol. Chorismate hydroxymutase (EC 5.4.4.2, 5.4.99.6), no gene assigned.
- H + 2-Oxoglutarate + Isochorismate -> CO2 + 2-Succinyl-5-enolpyruvyl-6-hydroxy-3-cyclohexene-1-carboxylate in the cytosol. 2-succinyl-5-enolpyruvyl-6-hydroxy-3-cyclohexene-1-carboxylate (EC 2.2.1.9), no gene assigned.
- 2-Succinyl-5-enolpyruvyl-6-hydroxy-3-cyclohexene-1-carboxylate -> Pyruvate + SHCHC in the cytosol. 2-succinyl-6-hydroxy-2,4-cyclohexadiene-1-carboxylate synthase (EC 4.2.99.20), no gene assigned.

Genes: mmp1072, mmp1216, mmp1527, mmp0543, mmp1288, mmp1552, mmp0388, mmp0497